Cardiolipin Biosynthesis CL(12:0/i-13:0/i-15:0/16:0) (SMP0267796)

Organism: Mus musculus
Category: Metabolite Pathway / Metabolic

Description:
Cardiolipin (CL) is an important component of the inner mitochondrial membrane where it constitutes about 20% of the total lipid composition. It is essential for the optimal function of numerous enzymes that are involved in mitochondrial energy metabolism (Wikipedia). Cardiolipin biosynthesis occurs mainly in the mitochondria, but there also exists an alternative synthesis route for CDP-diacylglycerol that takes place in the endoplasmic reticulum. This second route may supplement this pathway. All membrane-localized enzymes are coloured dark green in the image. First, dihydroxyacetone phosphate (or glycerone phosphate) from glycolysis is used by the cytosolic enzyme glycerol-3-phosphate dehydrogenase [NAD(+)] to synthesize sn-glycerol 3-phosphate. Second, the mitochondrial outer membrane enzyme glycerol-3-phosphate acyltransferase esterifies an acyl-group to the sn-1 position of sn-glycerol 3-phosphate to form 1-acyl-sn-glycerol 3-phosphate (lysophosphatidic acid or LPA). Third, the enzyme 1-acyl-sn-glycerol-3-phosphate acyltransferase converts LPA into phosphatidic acid (PA or 1,2-diacyl-sn-glycerol 3-phosphate) by esterifying an acyl-group to the sn-2 position of the glycerol backbone. PA is then transferred to the inner mitochondrial membrane to continue cardiolipin synthesis. Fourth, magnesium-dependent phosphatidate cytidylyltransferase catalyzes the conversion of PA into CDP-diacylglycerol. Fifth, CDP-diacylglycerol--glycerol-3-phosphate 3-phosphatidyltransferase synthesizes phosphatidylglycerophosphate (PGP). Sixth, phosphatidylglycerophosphatase and protein-tyrosine phosphatase dephosphorylates PGP to form phosphatidylglycerol (PG). Last, cardiolipin synthase catalyzes the synthesis of cardiolipin by transferring a phosphatidyl group from a second CDP-diacylglycerol to PG. It requires a divalent metal cation cofactor.

References:
PMID 3027100, PMID 3755721, PMID 3015943, PMID 1721057, PMID 16682971, PMID 16141072